Glyoxylate and dicarboxylate metabolism in Staphylococcus pettenkoferi VCU012
Subsystem of AGORA 1.03 Staphylococcus pettenkoferi VCU012, a genome-scale metabolic model of Staphylococcus pettenkoferi VCU012. It holds 7 reactions and 11 genes.

reaction | equation | compartment | EC | gene rule | PMID
FDH: Formate Dehydrogenase | Formate + NAD+ → CO2 + NADH | cytosol | 1.2.1.2 | g.28242.CDS.220 or g.28242.CDS.1557 or g.28242.CDS.81 | -
GCALDL: Glycoaldehyde:CO2 ligase | CO2 + glycolaldehyde → H+ + 3-hydroxypyruvate | cytosol | - | g.28242.CDS.923 | -
GLFRDO: glu-L[c]:ferredoxin oxidoreductase (transaminating) | Oxidized ferredoxin + 2 L-glutamate(1-) ⇌ 2-Oxoglutarate + Reduced ferredoxin + L-glutamine | cytosol | - | 904314.5.peg.1779 | -
GLXO1: Glyoxylate Oxidase | glyoxylate + H2O + NAD+ → 2 H+ + NADH + oxalate(2-) | cytosol | - | g.28242.CDS.272 or g.28242.CDS.2158 | -
GLYCLTDx: Glycolate dehydrogenase (NAD) | glyoxylate + H+ + NADH → glycolate + NAD+ | cytosol | 1.1.1.26, 1.1.1.29, 1.1.1.79 | ((g.28242.CDS.131 or g.28242.CDS.1027) and (g.28242.CDS.131 or g.28242.CDS.1027)) or (g.28242.CDS.1027 or g.28242.CDS.131) | -
GLYCLTDy: Glycolate Dehydrogenase (NADP) | glyoxylate + H+ + NADPH → glycolate + NADP+ | cytosol | 1.1.1.79 | (g.28242.CDS.1027 or g.28242.CDS.131) and (g.28242.CDS.1027 or g.28242.CDS.131) | -
PGLYCP: Phosphoglycolate Phosphatase | 2-phosphonatoglycolate(3-) + H2O → glycolate + phosphate | cytosol | 3.1.3.18 | g.28242.CDS.299 or g.28242.CDS.248 | -